One subsystem of Path2Models BMID000000141848, a genome-scale metabolic model of Jannaschia sp. (strain CCS1): 15 reactions and 21 genes.
The model assigns no subsystems; reactions are grouped by the KEGG pathway of their KEGG reaction, so a group may be only a fragment of its pathway. Arrows are two-way because the pipeline did not curate directions.

- H(+) + UDP-N-acetylmuramoyl-L-alanyl-D-glutamyl-6-carboxy-L-lysyl-D-alanyl-D-alanine + ADP + phosphate <=> UDP-N-acetylmuramoyl-L-alanyl-D-gamma-glutamyl-meso-2,6-diaminoheptanedioate(4-) + ATP + D-alanyl-D-alanine in the intracellular. UDP-N-acetylmuramoyl-L-alanyl-D-glutamyl-meso-2,6-diaminoheptanedioate:D-alanyl-D-alanine ligase(ADP-forming) (EC 6.3.2.10, 6.3.2.15), encoded by Jann_2765 or MetaCyc_GI1R_2793_MONOMER.
- H(+) + D-alanyl-D-alanine + ADP + phosphate <=> 2 D-alanine zwitterion + ATP in the intracellular. D-alanine:D-alanine ligase (ADP-forming) (EC 6.3.2.4), encoded by Jann_2753 or MetaCyc_GI1R_2781_MONOMER.
- H(+) + ADP + UDP-N-acetyl-alpha-D-muramoyl-L-alanyl-gamma-D-glutamyl-L-lysyl-D-alanyl-D-alanine + phosphate <=> ATP + D-alanyl-D-alanine + UDP-N-acetylmuramoyl-L-alanyl-D-gamma-glutamyl-L-lysine(3-) in the intracellular. UDP-N-acetylmuramoyl-L-alanyl-D-glutamyl-L-lysine:alanyl-D-alanine ligase (ADP-forming) (EC 6.3.2.10), encoded by Jann_2765.
- H(+) + UDP-N-acetylmuramoyl-L-alanyl-D-gamma-glutamyl-meso-2,6-diaminoheptanedioate(4-) + ADP + phosphate <=> ATP + meso-2,6-diaminopimelic acid dizwitterion + UDP-N-acetylmuramoyl-L-alanyl-D-glutamate(4-) in the intracellular. UDP-N-acetylmuramoyl-L-alanyl-D-glutamate:(L)-meso-2,6-diaminoheptanedioate gamma-ligase (ADP-forming) (EC 6.3.2.13), encoded by Jann_2766 or MetaCyc_GI1R_2794_MONOMER.
- H(+) + ADP + phosphate + UDP-N-acetylmuramoyl-L-alanyl-D-glutamate(4-) <=> UDP-N-acetylmuramoyl-L-alaninate(3-) + ATP + D-glutamate in the intracellular. UDP-N-acetylmuramoyl-L-alanine:D-glutamate ligase(ADP-forming) (EC 6.3.2.9), encoded by Jann_2763 or MetaCyc_GI1R_2791_MONOMER.
- H(+) + UDP-N-acetylmuramoyl-L-alaninate(3-) + ADP + phosphate <=> ATP + L-alanine zwitterion + UDP-N-acetyl-alpha-D-muramate in the intracellular. UDP-N-acetylmuramate:L-alanine ligase (ADP-forming) (EC 6.3.2.8), encoded by Jann_2759 or MetaCyc_GI1R_2787_MONOMER.
- H(+) + NADH(2-) + UDP-N-acetyl-3-O-(1-carboxylatovinyl)-alpha-D-glucosamine <=> UDP-N-acetyl-alpha-D-muramate + NAD(+) in the intracellular. UDP-N-acetylmuramate:NADP+ oxidoreductase (EC 1.1.1.158), encoded by Jann_2754.
- H(+) + UDP-N-acetyl-3-O-(1-carboxylatovinyl)-alpha-D-glucosamine + NADPH <=> NADP(+) + UDP-N-acetyl-alpha-D-muramate in the intracellular. UDP-N-acetylmuramate:NADP+ oxidoreductase (EC 1.1.1.158), encoded by Jann_2754 or MetaCyc_GI1R_2782_MONOMER.
- H2O + Undecaprenyl diphosphate <=> H(+) + ditrans,octacis-undecaprenyl phosphate + phosphate in the intracellular. undecaprenyl-diphosphate phosphohydrolase (EC 3.6.1.27), encoded by Jann_0247 or MetaCyc_GI1R_249_MONOMER.
- undecaprenyldiphosphonato-N-acetylmuramoyl-L-alanyl-D-gamma-glutamyl-L-lysyl-D-alanyl-D-alanine + UMP(2-) <=> UDP-N-acetyl-alpha-D-muramoyl-L-alanyl-gamma-D-glutamyl-L-lysyl-D-alanyl-D-alanine + ditrans,octacis-undecaprenyl phosphate in the intracellular. UDPMurAc(oyl-L-Ala-D-gamma-Glu-L-Lys-D-Ala-D-Ala):undecaprenyl-phosphate phospho-N-acetylmuramoyl-pentapeptide-transferase (EC 2.7.8.13), encoded by Jann_2764.
- UDP-N-acetylmuramoyl-L-alanyl-D-glutamyl-6-carboxy-L-lysyl-D-alanyl-D-alanine + ditrans,octacis-undecaprenyl phosphate <=> N-acetylmuramoyl-L-alanyl-D-glutamyl-meso-2,6-diaminopimelyl-D-alanyl-D-alanine-diphosphoundecaprenol + UMP(2-) in the intracellular. UDP-N-acetylmuramoyl-L-alanyl-gamma-D-glutamyl-meso-2,6-diaminopimeloyl-D-alanyl-D-alanine:undecaprenyl-phosphate phospho-N-acetylmuramoyl-pentapeptide-transferase (EC 2.7.8.13), encoded by Jann_2764 or MetaCyc_GI1R_2792_MONOMER.
- H(+) + N-acetylmuramoyl-L-alanyl-D-glutamyl-meso-2,6-diaminopimelyl-D-alanyl-D-alanine-diphosphoundecaprenyl-N-acetylglucosamine + UDP <=> N-acetylmuramoyl-L-alanyl-D-glutamyl-meso-2,6-diaminopimelyl-D-alanyl-D-alanine-diphosphoundecaprenol + UDP-N-acetyl-alpha-D-glucosamine(2-) in the intracellular. UDP-N-acetyl-D-glucosamine:undecaprenyl-diphospho-N-acetylmuramoyl-L-alanyl-gamma-D-glutamyl-meso-2,6-diaminopimeloyl-D-alanyl-D-alanine 4-beta-N-acetylglucosaminlytransferase (EC 2.4.1.227), encoded by Jann_2760 or MetaCyc_GI1R_2788_MONOMER.
- UDP-N-acetyl-alpha-D-glucosamine(2-) + phosphoenolpyruvate <=> UDP-N-acetyl-3-O-(1-carboxylatovinyl)-alpha-D-glucosamine + phosphate in the intracellular. Phosphoenolpyruvate:UDP-N-acetyl-D-glucosamine 1-carboxyvinyl-transferase (EC 2.5.1.7), encoded by Jann_2886 or MetaCyc_GI1R_2917_MONOMER.
- H(+) + undecaprenyldiphosphonato-N-acetyl-(N-acetylglucosaminyl)muramoyl-L-alanyl-gamma-D-glutamyl-L-lysyl-D-alanyl-D-alanine + UDP <=> undecaprenyldiphosphonato-N-acetylmuramoyl-L-alanyl-D-gamma-glutamyl-L-lysyl-D-alanyl-D-alanine + UDP-N-acetyl-alpha-D-glucosamine(2-) in the intracellular. UDP-N-acetyl-D-glucosamine:N-acetyl-alpha-D-muramyl(oyl-L-Ala-gamma-D-Glu-L-Lys-D-Ala-D-Ala)-diphosphoundecaprenol 4-beta-N-acetylglucosaminlytransferase (EC 2.4.1.227), encoded by Jann_2760.
- [GlcNAc-(1->4)-Mur2Ac(oyl-L-Ala-g-D-Glu-A2pm-D-Ala-D-Ala)]n-diphosphoundecaprenol + Undecaprenyl diphosphate <=> [GlcNAc-(1->4)-Mur2Ac(oyl-L-Ala-g-D-Glu-A2pm-D-Ala-D-Ala)]n-diphosphoundecaprenol + N-acetylmuramoyl-L-alanyl-D-glutamyl-meso-2,6-diaminopimelyl-D-alanyl-D-alanine-diphosphoundecaprenyl-N-acetylglucosamine in the intracellular. [poly-N-acetyl-D-glucosaminyl-(1->4)-(N-acetyl-D-muramoylpentapeptide)]-diphosphoundecaprenol:[N-acetyl-D-glucosaminyl-(1->4)-N-acetyl-D-muramoylpentapeptide]-diphosphoundecaprenol polysaccharidetransferase (EC 2.4.1.129), encoded by Jann_4055.

Subsystem: Peptidoglycan biosynthesis